Peptidoglycan biosynthesis - Campylobacter lari RM16701
KEGG pathway clr00550
Organism: Campylobacter lari RM16701 (Prokaryotes > Bacteria > Campylobacterota > Campylobacter)
The steps and any description are KEGG's general ones. This genome's genes are matched to them by orthology.
Class: Metabolism > Glycan biosynthesis and metabolism

[Reactions]
- UDP-N-acetyl-alpha-D-glucosamine => UDP-N-acetyl-3-(1-carboxyvinyl)-D-glucosamine. Phosphoenolpyruvate + UDP-N-acetyl-alpha-D-glucosamine <=> UDP-N-acetyl-3-(1-carboxyvinyl)-D-glucosamine + Orthophosphate (R00660, EC 2.5.1.7). Catalysed by UDP-N-acetylglucosamine 1-carboxyvinyltransferase: murA (UPTC16701_0751).
- UDP-N-acetyl-3-(1-carboxyvinyl)-D-glucosamine => UDP-N-acetylmuramate. UDP-N-acetylmuramate + NAD+ <=> UDP-N-acetyl-3-(1-carboxyvinyl)-D-glucosamine + NADH + H+ (R03191, EC 1.3.1.98). Catalysed by UDP-N-acetylmuramate dehydrogenase: murB (UPTC16701_0164).
- UDP-N-acetylmuramate => UDP-N-acetylmuramoyl-L-alanine. ATP + UDP-N-acetylmuramate + L-Alanine <=> ADP + Orthophosphate + UDP-N-acetylmuramoyl-L-alanine (R03193, EC 6.3.2.8). Catalysed by UDP-N-acetylmuramate--alanine ligase: murC (UPTC16701_1130).
- UDP-N-acetylmuramoyl-L-alanine => UDP-N-acetylmuramoyl-L-alanyl-D-glutamate. ATP + UDP-N-acetylmuramoyl-L-alanine + D-Glutamate <=> ADP + Orthophosphate + UDP-N-acetylmuramoyl-L-alanyl-D-glutamate (R02783, EC 6.3.2.9). Catalysed by UDP-N-acetylmuramoylalanine--D-glutamate ligase: murD (UPTC16701_0273).
- UDP-N-acetylmuramoyl-L-alanyl-gamma-D-glutamyl-L-lysine + D-Alanyl-D-alanine => UDPMurNAc(oyl-L-Ala-D-gamma-Glu-L-Lys-D-Ala-D-Ala). ATP + UDP-N-acetylmuramoyl-L-alanyl-gamma-D-glutamyl-L-lysine + D-Alanyl-D-alanine <=> ADP + Orthophosphate + UDPMurNAc(oyl-L-Ala-D-gamma-Glu-L-Lys-D-Ala-D-Ala) (R04573, EC 6.3.2.10). Catalysed by UDP-N-acetylmuramoyl-tripeptide--D-alanyl-D-alanine ligase: murF (UPTC16701_0639).
- UDPMurNAc(oyl-L-Ala-D-gamma-Glu-L-Lys-D-Ala-D-Ala) + di-trans,poly-cis-Undecaprenyl phosphate => MurAc(oyl-L-Ala-D-gamma-Glu-L-Lys-D-Ala-D-Ala)-diphospho-undecaprenol. UDPMurNAc(oyl-L-Ala-D-gamma-Glu-L-Lys-D-Ala-D-Ala) + di-trans,poly-cis-Undecaprenyl phosphate <=> UMP + MurAc(oyl-L-Ala-D-gamma-Glu-L-Lys-D-Ala-D-Ala)-diphospho-undecaprenol (R05629, EC 2.7.8.13). Catalysed by phospho-N-acetylmuramoyl-pentapeptide-transferase: mraY (UPTC16701_0274).
- MurAc(oyl-L-Ala-D-gamma-Glu-L-Lys-D-Ala-D-Ala)-diphospho-undecaprenol => Undecaprenyl-diphospho-N-acetylmuramoyl-(N-acetylglucosamine)-L-alanyl-gamma-D-glutamyl-L-lysyl-D-alanyl-D-alanine. MurAc(oyl-L-Ala-D-gamma-Glu-L-Lys-D-Ala-D-Ala)-diphospho-undecaprenol + UDP-N-acetyl-alpha-D-glucosamine <=> Undecaprenyl-diphospho-N-acetylmuramoyl-(N-acetylglucosamine)-L-alanyl-gamma-D-glutamyl-L-lysyl-D-alanyl-D-alanine + UDP (R05662, EC 2.4.1.227). Catalysed by UDP-N-acetylglucosamine--N-acetylmuramyl-(pentapeptide) pyrophosphoryl-undecaprenol N-acetylglucosamine transferase: murG (UPTC16701_0762).
- UDP-N-acetylmuramoyl-L-alanyl-D-glutamate => UDP-N-acetylmuramoyl-L-alanyl-gamma-D-glutamyl-meso-2,6-diaminopimelate. ATP + UDP-N-acetylmuramoyl-L-alanyl-D-glutamate + meso-2,6-Diaminoheptanedioate <=> ADP + Orthophosphate + UDP-N-acetylmuramoyl-L-alanyl-gamma-D-glutamyl-meso-2,6-diaminopimelate (R02788, EC 6.3.2.13). Catalysed by UDP-N-acetylmuramoyl-L-alanyl-D-glutamate--2,6-diaminopimelate ligase: murE (UPTC16701_0119).
- UDP-N-acetylmuramoyl-L-alanyl-gamma-D-glutamyl-meso-2,6-diaminopimelate + D-Alanyl-D-alanine => UDP-N-acetylmuramoyl-L-alanyl-D-glutamyl-6-carboxy-L-lysyl-D-alanyl-D-alanine. ATP + UDP-N-acetylmuramoyl-L-alanyl-gamma-D-glutamyl-meso-2,6-diaminopimelate + D-Alanyl-D-alanine <=> ADP + Orthophosphate + UDP-N-acetylmuramoyl-L-alanyl-D-glutamyl-6-carboxy-L-lysyl-D-alanyl-D-alanine (R04617, EC 6.3.2.10). Catalysed by UDP-N-acetylmuramoyl-tripeptide--D-alanyl-D-alanine ligase: murF.
- UDP-N-acetylmuramoyl-L-alanyl-D-glutamyl-6-carboxy-L-lysyl-D-alanyl-D-alanine + di-trans,poly-cis-Undecaprenyl phosphate => Undecaprenyl-diphospho-N-acetylmuramoyl-L-alanyl-D-glutamyl-meso-2,6-diaminopimeloyl-D-alanyl-D-alanine. UDP-N-acetylmuramoyl-L-alanyl-D-glutamyl-6-carboxy-L-lysyl-D-alanyl-D-alanine + di-trans,poly-cis-Undecaprenyl phosphate <=> UMP + Undecaprenyl-diphospho-N-acetylmuramoyl-L-alanyl-D-glutamyl-meso-2,6-diaminopimeloyl-D-alanyl-D-alanine (R05630, EC 2.7.8.13). Catalysed by phospho-N-acetylmuramoyl-pentapeptide-transferase: mraY.
- Undecaprenyl-diphospho-N-acetylmuramoyl-L-alanyl-D-glutamyl-meso-2,6-diaminopimeloyl-D-alanyl-D-alanine => Undecaprenyl-diphospho-N-acetylmuramoyl-(N-acetylglucosamine)-L-alanyl-D-glutamyl-meso-2,6-diaminopimeloyl-D-alanyl-D-alanine. Undecaprenyl-diphospho-N-acetylmuramoyl-L-alanyl-D-glutamyl-meso-2,6-diaminopimeloyl-D-alanyl-D-alanine + UDP-N-acetyl-alpha-D-glucosamine <=> Undecaprenyl-diphospho-N-acetylmuramoyl-(N-acetylglucosamine)-L-alanyl-D-glutamyl-meso-2,6-diaminopimeloyl-D-alanyl-D-alanine + UDP (R05032, EC 2.4.1.227). Catalysed by UDP-N-acetylglucosamine--N-acetylmuramyl-(pentapeptide) pyrophosphoryl-undecaprenol N-acetylglucosamine transferase: murG.
- UDP-N-acetyl-3-(1-carboxyvinyl)-D-glucosamine => UDP-N-acetylmuramate. UDP-N-acetylmuramate + NADP+ <=> UDP-N-acetyl-3-(1-carboxyvinyl)-D-glucosamine + NADPH + H+ (R03192, EC 1.3.1.98). Catalysed by UDP-N-acetylmuramate dehydrogenase: murB.
- D-Alanine <=> D-Alanyl-D-alanine. ATP + 2 D-Alanine <=> ADP + Orthophosphate + D-Alanyl-D-alanine (R01150, EC 6.3.2.4). Catalysed by D-alanine-D-alanine ligase: ddlA (UPTC16701_0636).
- trans,trans-Farnesyl diphosphate => di-trans,poly-cis-Undecaprenyl diphosphate. trans,trans-Farnesyl diphosphate + 8 Isopentenyl diphosphate <=> di-trans,poly-cis-Undecaprenyl diphosphate + 8 Diphosphate (R06447, EC 2.5.1.31). Catalysed by undecaprenyl diphosphate synthase: ispU (UPTC16701_0946).
- di-trans,poly-cis-Undecaprenyl diphosphate => di-trans,poly-cis-Undecaprenyl phosphate. di-trans,poly-cis-Undecaprenyl diphosphate + H2O <=> di-trans,poly-cis-Undecaprenyl phosphate + Orthophosphate (R05627, EC 3.6.1.27). Catalysed by undecaprenyl-diphosphatase: bacA (UPTC16701_0030).

[Other genes on the map]
- pbpA (UPTC16701_1044): penicillin-binding protein 1A [K05366; EC 2.4.99.28, 3.4.16.4]
- pbpB (UPTC16701_1467): penicillin-binding protein 1C [K05367; EC 2.4.99.28]
- ftsW (UPTC16701_0591): cell division protein, FtsW/RodA/SpoVE family [K03588; EC 2.4.99.28]
- rodA (UPTC16701_0608): rod shape-determining protein [K05837; EC 2.4.99.28]
- mrdA (UPTC16701_0663): penicillin-binding protein 2 [K05515; EC 3.4.16.4]
- ftsI (UPTC16701_1037): cell division protein FtsI / penicillin-binding protein [K03587; EC 3.4.16.4]
